blankName (saracardoso/Metabolic_Models): Pentose phosphate pathway
Organism: Homo sapiens
29 reactions and 29 genes.

reaction | equation | compartment | EC | gene rule | PMID
MAR04351 | ribose-5-phosphate ⇌ ribulose-5-phosphate | endoplasmic reticulum | 5.3.1.6 | RPIA | 14690456, 14988808, 15234337, 2843500
MAR04354 | ribose-1-phosphate ⇌ ribose-5-phosphate | cytosol | 5.4.2.2, 5.4.2.7 | PGM1 or PGM2 | 14953458, 3023765, 5769188, 8050998
MAR04052 | ATP + ribose-5-phosphate → AMP + H+ + PRPP | cytosol | 2.7.6.1 | PRPS2 or PRPS1 or PRPS1L1 | 11101685, 7572345
MAR04350 | ADP + H+ + ribose-5-phosphate ⇌ ATP + ribose | cytosol | 2.7.1.15 | BABAM2 or RBKS | 13295274, 17618002
MAR04841 | H+ + NADH + ribose ⇌ NAD+ + ribitol | cytosol | 1.2.1.5 | ALDH3B1 or ALDH3A1 or ALDH3B2 or ALDH1A3 | 15234337
MAR04352 | ribose-5-phosphate ⇌ ribulose-5-phosphate | cytosol | 5.3.1.6 | RPIA | 14690456, 14988808, 15234337, 2843500
Ribulose 5-Phosphate 3-Epimerase | 2 ribulose-5-phosphate ⇌ 2 D-xylulose-5-phosphate | cytosol | 5.1.3.1 | RPE | 4382012, 13575411
MAR04404 | D-xylulose-5-phosphate + erythrose-4-phosphate ⇌ fructose-6-phosphate + GAP | cytosol | 2.2.1.1 | TKTL1 or TKTL2 or TKT | 234468, 2495942, 2843500, 3089282, 5141430, 7115375, 7154948, 9924800
MAR04565 | GAP + sedoheptulose-7-phosphate ⇌ erythrose-4-phosphate + fructose-6-phosphate | cytosol | 2.2.1.2 | TALDO1 | 8549825
MAR04398 | 2-deoxy-D-ribose-5-phosphate ⇌ acetaldehyde + GAP | cytosol | 4.1.2.4 | DERA | 4989681, 9226884
MAR04501 | D-xylulose-5-phosphate + ribose-5-phosphate ⇌ GAP + sedoheptulose-7-phosphate | cytosol | 2.2.1.1 | TKTL1 or TKTL2 or TKT | 13385248, 2495942
MAR04477 | D-xylulose-5-phosphate → ribulose-5-phosphate | cytosol | 5.1.3.1 | RPE or RPEL1 | 15234337, 234468, 2843500 Closed in the default model.
MAR04567 | ADP + H+ + sedoheptulose-1,7-bisphosphate → ATP + sedoheptulose-7-phosphate | cytosol | 2.7.1.11 | PFKP or PFKL or PFKM | 4084320, 4272358 Closed in the default model.
MAR04568 | H+ + sedoheptulose-1,7-bisphosphate + UDP → sedoheptulose-7-phosphate + UTP | cytosol | 2.7.1.11 | PFKP or PFKL or PFKM | 11945275 Closed in the default model.
MAR04710 | 2-deoxy-D-ribose-1-phosphate ⇌ 2-deoxy-D-ribose-5-phosphate | cytosol | 5.4.2.7 | PGM2 or ST20 | 3023765
MAR08074 | ATP + deoxyribose → 2-deoxy-D-ribose-5-phosphate + ADP + H+ | cytosol | 2.7.1.15 | BABAM2 or RBKS | -
L-Arabinitol 4-Dehydrogenase | NAD+ + D-Arabitol ⇌ H+ + L-xylulose + NADH | cytosol | 3.1.1.4 | - | 16435225
Hydrolysis of Glycylphenylalanine | H2O + Glycyl-Phenylalanine → glycine + phenylalanine | cytosol | - | - | - Closed in the default model.
MAR04304 | glucose-6-phosphate + NADP+ → glucono-1,5-lactone-6-phosphate + H+ + NADPH | endoplasmic reticulum | 1.1.1.49 | G6PD | 15774558, 16756494, 2753047, 4169027
MAR04623 | glucono-1,5-lactone-6-phosphate + H2O → 6-phospho-D-gluconate + H+ | endoplasmic reticulum | 3.1.1.31 | H6PD or PGLS | 3858849, 3932573, 6852020, 971315 Closed in the default model.
MAR04473 | 6-phospho-D-gluconate + NADP+ → CO2 + NADPH + ribulose-5-phosphate | endoplasmic reticulum | 1.1.1.44 | PGD | 12398160, 1504088, 15558954, 16756494, 2753047, 3943305, 6212636, 7194116, 7225115, 7623792 Closed in the default model.
MAR08653 | glucono-1,5-lactone-6-phosphate + H+ + NADH ⇌ glucose-6-phosphate + NAD+ | endoplasmic reticulum | 3.1.1.31 | H6PD or PGLS | -
MAR04306 | glucono-1,5-lactone-6-phosphate + H+ + NADPH ⇌ glucose-6-phosphate + NADP+ | cytosol | 1.1.1.49 | G6PD | 15774558, 16756494, 2753047, 4169027
Glucose 6-Phosphate Dehydrogenase | 3 glucose-6-phosphate + 3 NADP+ → 3 glucono-1,5-lactone-6-phosphate + 3 H+ + 3 NADPH | cytosol | - | G6PD | 4382012, 13575411
MAR04625 | glucono-1,5-lactone-6-phosphate + H2O → 6-phospho-D-gluconate + H+ | cytosol | 3.1.1.31 | H6PD or PGLS | 3858849, 3932573, 6852020, 971315 Closed in the default model.
MAR04474 | 6-phospho-D-gluconate + NADP+ → CO2 + NADPH + ribulose-5-phosphate | cytosol | 1.1.1.44 | PGD | 12398160, 1504088, 15558954, 16756494, 2753047, 3943305, 6212636, 7194116, 7225115, 7623792 Closed in the default model.
MAR04476 | 6-phospho-D-gluconate + ADP + H+ ⇌ ATP + D-gluconic acid | cytosol | 2.3.1.57 | SAT1 or SAT2 | 10978316
Phosphogluconate Dehydrogenase | 3 6-phospho-D-gluconate + 3 NADP+ → 3 CO2 + 3 NADPH + 3 ribulose-5-phosphate | cytosol | 1.1.1.44 | PGD | 4382012, 13575411 Closed in the default model.
6-Phosphogluconolactonase | 3 glucono-1,5-lactone-6-phosphate + 3 H2O → 3 6-phospho-D-gluconate + 3 H+ | cytosol | 3.1.1.31 | PGLS | 4382012, 13575411